One subsystem of 784613.4 (emmamglass/ProbioticsAndWomensHealth), a genome-scale metabolic model of Lactobacillus delbrueckii subsp. bulgaricus PB2003/044-T3-4: 6 reactions and 17 genes.
The model file names no subsystems; reactions are grouped by the subsystem or pathway that their identifiers have in BiGG, VMH, KEGG or MetaCyc, so a group may be only a fragment of its pathway.
Identifiers like lor:AYI71_14770 are KEGG genes, often of other species, which seem to stand in for this genome's matching genes.

1. O-phosphorylhomoserine phosphate-lyase (adding selenocysteine), EC 2.5.1.48
   Selenocysteine + O-Phosphorylhomoserine ⇌ Phosphate + Selenocystathionine  (cytosol)
   Genes: lor:AYI71_14770

2. Selenocystathionine L-homocysteine-lyase (deaminating), EC 4.4.1.8
   H2O + Selenocystathionine ⇌ NH3 + Pyruvate + Selenohomocysteine  (cytosol)
   Genes: lff:LBFF_0855 or lbu:LBUL_1103 or ldb:Ldb1187 or fia:NA23_01565

3. 5-methyltetrahydropteroyltri-L-glutamate:L-selenohomocysteine Se-methyltransferase, EC 2.1.1.13, 2.1.1.14
   Selenohomocysteine + 5-Methyltetrahydropteroyltri-L-glutamate ⇌ Selenomethionine + Tetrahydropteroyltri-L-glutamate  (cytosol)
   Genes: lor:AYI71_01795 or daa:AKL17_2636 or ldb:Ldb0116

4. ATP:selenate adenylyltransferase, EC 2.7.7.4
   Selenate + ATP ⇌ PPi + Adenylylselenate  (cytosol)
   Genes: bsym:CIT39_26695 or rpc:RPC_4017 or fer:FNB15_04195 or cad:Curi_c25190 or aol:S58_11700

5. Hydrogen selenide:NADP+ oxidoreductase, EC 1.8.1.-, 1.8.1.9
   Selenite + 3 NADPH + 4 H+ ⇌ Selenide + 3 H2O + 3 NADP  (cytosol)
   Genes: bprs:CK3_07190 or msal:DSM43276_02439 or kos:KORDIASMS9_00604 or lde:LDBND_0555

6. methaneselenol:NADP+ oxidoreductase, EC 1.8.1.9
   Methylselenic acid + 2 NADPH + 3 H+ ⇌ Methaneselenol + 2 H2O + 2 NADP  (cytosol)
   Genes: bprs:CK3_07190 or msal:DSM43276_02439 or kos:KORDIASMS9_00604 or lde:LDBND_0555

Genes: lor:AYI71_14770, bsym:CIT39_26695, rpc:RPC_4017, fer:FNB15_04195, cad:Curi_c25190, aol:S58_11700, bprs:CK3_07190, msal:DSM43276_02439, kos:KORDIASMS9_00604, lde:LDBND_0555, lor:AYI71_01795, daa:AKL17_2636, ldb:Ldb0116, lff:LBFF_0855, lbu:LBUL_1103, ldb:Ldb1187, fia:NA23_01565

Subsystem: Selenocompound metabolism